KBase model GCF_000013765.1: Nicotinate and nicotinamide metabolism
Organism: Shewanella denitrificans OS217
11 reactions and 11 genes.
The model file names no subsystems; reactions are grouped by the subsystem or pathway that their identifiers have in BiGG, VMH, KEGG or MetaCyc, so a group may be only a fragment of its pathway.

1. Nicotinamide ribonucleotide phosphohydrolase, EC 3.1.3.5
   H2O + Nicotinamide ribonucleotide → Phosphate + N-Ribosylnicotinamide  (cytosol)
   Genes: SDEN_RS11130 and SDEN_RS06530

2. N-Ribosylnicotinamide:orthophosphate ribosyltransferase, EC 2.4.2.1
   Phosphate + N-Ribosylnicotinamide ⇌ H+ + Nicotinamide + Ribose 1-phosphate  (cytosol)
   Genes: SDEN_RS05350

3. Nicotinate D-ribonucleoside:orthophosphate ribosyltransferase, EC 2.4.2.1
   Phosphate + Nicotinate D-ribonucleoside ⇌ H+ + Niacin + Ribose 1-phosphate  (cytosol)
   Genes: SDEN_RS05350

4. NADPH:NAD+ oxidoreductase (B-specific), EC 1.6.1.1, 1.6.1.2, 1.6.1.3
   NAD + NADPH ⇌ NADH + NADP  (cytosol)
   Genes: SDEN_RS04840 or SDEN_RS04835

5. ATP:NAD+ 2'-phosphotransferase, EC 2.7.1.23
   ATP + NAD ⇌ NADP + ADP + H+  (cytosol)
   Genes: SDEN_RS13400

6. L-aspartate:oxygen oxidoreductase, EC 1.4.3.16
   O2 + L-Aspartate → H2O2 + H+ + Iminoaspartate  (cytosol)
   Genes: SDEN_RS14410

7. glycerone phosphate:iminosuccinate alkyltransferase (cyclizing), EC 2.5.1.72
   Glycerone-phosphate + Iminoaspartate → 2 H2O + Phosphate + Quinolinate  (cytosol)
   Genes: SDEN_RS09315

8. Nicotinate-nucleotide:pyrophosphate phosphoribosyltransferase (carboxylating), EC 2.4.2.19
   H+ + PRPP + Quinolinate → CO2 + PPi + Nicotinate ribonucleotide  (cytosol)
   Genes: SDEN_RS17590

9. Nicotinate D-ribonucleotide phosphohydrolase, EC 3.1.3.5
   H2O + Nicotinate ribonucleotide ⇌ Phosphate + Nicotinate D-ribonucleoside  (cytosol)
   Genes: SDEN_RS11130 and SDEN_RS06530

10. ATP:nicotinamide-nucleotide adenylyltransferase, EC 2.7.7.1, 2.7.7.18
   ATP + Nicotinate ribonucleotide ⇌ PPi + Deamido-NAD  (cytosol)
   Genes: SDEN_RS04110

11. deamido-NAD+:ammonia ligase (AMP-forming), EC 6.3.1.5, 6.3.5.1
   ATP + NH3 + Deamido-NAD → NAD + PPi + AMP + 2 H+  (cytosol)
   Genes: SDEN_RS07490